Tetrahydrobiopterin metabolism in Haemophilus haemolyticus M21127
Subsystem of AGORA2 Haemophilus haemolyticus M21127, a genome-scale metabolic model of Haemophilus haemolyticus M21127, version 2.01. It holds 3 reactions and 2 genes.
Reactions are grouped by the subsystem they have in other AGORA2 strains.

reaction | equation | compartment | EC | gene rule | PMID
DHPR: 6, 7-Dihydropteridine Reductase | 6,7-dihydrobiopterin + proton + Nicotinamide adenine dinucleotide - reduced -> Nicotinamide adenine dinucleotide + 5,6,7,8-tetrahydrobiopterin | cytoplasm | 1.5.1.34 | GGA_RS04155 | -
GTPCI: GTP Cyclohydrolase I | GTP + Water -> 7,8-dihydroneopterin 3-triphosphate(4-) + Formate + proton | cytoplasm | 3.5.4.16 | GGA_RS00425 | -
r0398: NADPH:6, 7-Dihydropteridine Oxidoreductase Ec:1.5.1.34 | 6,7-dihydrobiopterin + proton + Nicotinamide adenine dinucleotide phosphate - reduced -> Nicotinamide adenine dinucleotide phosphate + 5,6,7,8-tetrahydrobiopterin | cytoplasm | - | GGA_RS04155 | -

Genes: GGA_RS04155, GGA_RS00425